EMBL GEMs Blattabacterium sp Cryptocercus punctulatus str Cpu: Purine and Pyrimidine Biosynthesis
Organism: Blattabacterium sp Cryptocercus punctulatus str Cpu
21 reactions and 15 genes.
The model file names no subsystems; reactions are grouped by the subsystem or pathway that their identifiers have in BiGG, VMH, KEGG or MetaCyc, so a group may be only a fragment of its pathway.

1. Adenylosuccinate synthase (ADSS), EC 6.3.4.4
   L-Aspartate + GTP + IMP → N6-(1,2-Dicarboxyethyl)-AMP + GDP + 2 H+ + Phosphate  (cytosol)
   Genes: WP_014246386.1

2. Adenylsuccinate lyase (ADSL1r), EC 4.3.2.2
   N6-(1,2-Dicarboxyethyl)-AMP ⇌ AMP + Fumarate  (cytosol)
   Genes: WP_014246385.1

3. Adenylosuccinate lyase (ADSL2r), EC 4.3.2.2
   (S)-2-[5-Amino-1-(5-phospho-D-ribosyl)imidazole-4-carboxamido]succinate ⇌ 5-Amino-1-(5-Phospho-D-ribosyl)imidazole-4-carboxamide + Fumarate  (cytosol)
   Genes: WP_014246385.1

4. Phosphoribosylaminoimidazolecarboxamide formyltransferase (AICART), EC 2.1.2.3
   10-Formyltetrahydrofolate + 5-Amino-1-(5-Phospho-D-ribosyl)imidazole-4-carboxamide ⇌ 5-Formamido-1-(5-phospho-D-ribosyl)imidazole-4-carboxamide + 5,6,7,8-Tetrahydrofolate  (cytosol)
   Genes: WP_014246378.1

5. IMP cyclohydrolase (IMPC), EC 3.5.4.10
   H2O + IMP ⇌ 5-Formamido-1-(5-phospho-D-ribosyl)imidazole-4-carboxamide  (cytosol)
   Genes: WP_014246378.1

6. Phosphoribosylglycinamide formyltransferase (GARFT), EC 2.1.2.2
   10-Formyltetrahydrofolate + N1-(5-Phospho-D-ribosyl)glycinamide ⇌ N2-Formyl-N1-(5-phospho-D-ribosyl)glycinamide + H+ + 5,6,7,8-Tetrahydrofolate  (cytosol)
   Genes: WP_014246379.1

7. Phosphoribosylformylglycinamidine synthase (PRFGS), EC 6.3.5.3
   ATP + N2-Formyl-N1-(5-phospho-D-ribosyl)glycinamide + L-Glutamine + H2O → ADP + 2-(Formamido)-N1-(5-phospho-D-ribosyl)acetamidine + L-Glutamate + H+ + Phosphate  (cytosol)
   Genes: WP_014246384.1

8. Phosphoribosylaminoimidazole synthase (PRAIS), EC 6.3.3.1
   ATP + 2-(Formamido)-N1-(5-phospho-D-ribosyl)acetamidine → ADP + 5-amino-1-(5-phospho-D-ribosyl)imidazole + 2 H+ + Phosphate  (cytosol)
   Genes: WP_014246380.1

9. Fumarate dependent DHORD (DHORDfum), EC 1.3.98.1
   (S)-Dihydroorotate + Fumarate → Orotate + Succinate  (cytosol)
   Genes: WP_014246409.1

10. Orotate phosphoribosyltransferase (ORPT), EC 2.4.2.10
   Orotidine 5'-phosphate + Diphosphate ⇌ Orotate + 5-Phospho-alpha-D-ribose 1-diphosphate  (cytosol)
   Genes: WP_014246408.1

11. Glutamine phosphoribosyldiphosphate amidotransferase (GLUPRT), EC 2.4.2.14
   L-Glutamine + H2O + 5-Phospho-alpha-D-ribose 1-diphosphate → L-Glutamate + Diphosphate + 5-Phospho-beta-D-ribosylamine  (cytosol)
   Genes: WP_014246381.1

12. Phosphoribosylglycinamide synthase (PRAGSr), EC 6.3.4.13
   ATP + Glycine + 5-Phospho-beta-D-ribosylamine ⇌ ADP + N1-(5-Phospho-D-ribosyl)glycinamide + H+ + Phosphate  (cytosol)
   Genes: WP_014246377.1

13. Aspartate carbamoyltransferase (ASPCT), EC 2.1.3.2
   L-Aspartate + Carbamoyl phosphate → N-Carbamoyl-L-aspartate + H+ + Phosphate  (cytosol)
   Genes: WP_014246233.1

14. Dihydroorotase (DHORTS), EC 3.5.2.3
   (S)-Dihydroorotate + H2O ⇌ N-Carbamoyl-L-aspartate + H+  (cytosol)
   Genes: WP_014246233.1

15. CTP synthase (glutamine) (CTPS2), EC 6.3.4.2
   ATP + L-Glutamine + H2O + UTP → ADP + CTP + L-Glutamate + 2 H+ + Phosphate  (cytosol)
   Genes: WP_014246152.1

16. Dihydoorotic acid dehydrogenase  irreversible (DHORDi), EC 1.3.99.11
   (S)-Dihydroorotate + O2 → Hydrogen peroxide + Orotate  (cytosol)
   Genes: WP_014246409.1

17. IMP dehydrogenase (IMPD), EC 1.1.1.205
   H2O + IMP + NAD+ → H+ + NADH + Xanthosine 5'-phosphate  (cytosol)
   Genes: WP_014246102.1

18. GMP synthase (GMPS), EC 6.3.5.2
   ATP + Ammonium + Xanthosine 5'-phosphate → AMP + GMP + 2 H+ + Diphosphate  (cytosol)
   Genes: WP_014246376.1

19. GMP synthase (GMPS2), EC 6.3.5.2
   ATP + L-Glutamine + H2O + Xanthosine 5'-phosphate → AMP + L-Glutamate + GMP + 2 H+ + Diphosphate  (cytosol)
   Genes: WP_014246376.1

20. Orotidine-5'-phosphate decarboxylase (OMPDC), EC 4.1.1.23
   H+ + Orotidine 5'-phosphate → CO2 + UMP  (cytosol)
   Genes: WP_014246408.1

21. Phosphoribosylaminoimidazolesuccinocarboxamide synthase (PRASCSi), EC 6.3.2.6
   5-amino-1-(5-phospho-D-ribosyl)imidazole-4-carboxylate + L-Aspartate + ATP → (S)-2-[5-Amino-1-(5-phospho-D-ribosyl)imidazole-4-carboxamido]succinate + ADP + H+ + Phosphate  (cytosol)
   Genes: WP_014246382.1